One subsystem of GFM_MEintmetabat11576_SEED_model (celawson87/reverseEcology), a genome-scale metabolic model of an organism or community that the file does not name: 3 reactions and 3 genes.
The model file names no subsystems; reactions are grouped by the subsystem or pathway that their identifiers have in BiGG, VMH, KEGG or MetaCyc, so a group may be only a fragment of its pathway.

- 4 H+ + 4 Fe2+ + O2 <=> 4 fe3 + 2 H2O in the cytosol_0. Fe(II):oxygen oxidoreductase (EC 1.16.3.1), encoded by kb|g.236129.CDS.106.
- H+ + ATP + tRNA-Glu + L-Glutamate => AMP + L-Glutamyl-tRNA-Glu + PPi in the cytosol_0. L-Glutamate:tRNA(Glu) ligase (AMP-forming) (EC 6.1.1.24), encoded by kb|g.236129.CDS.444.
- 2 H+ + CoproporphyrinogenIII + O2 <=> 2 H2O + 2 CO2 + ProtoporphyrinogenIX in the cytosol_0. Coproporphyrinogen:oxygen oxidoreductase(decarboxylating) (EC 1.3.3.3), encoded by kb|g.236129.CDS.1085.

Genes: kb|g.236129.CDS.106, kb|g.236129.CDS.444, kb|g.236129.CDS.1085

Subsystem: Porphyrin and chlorophyll metabolism